SRR9205537.asm1 (Gibbons-Lab/2021_microbiome_course_data), a genome-scale metabolic model of an organism or community that the file does not name: subsystems with one or two reactions
The model file names no subsystems; reactions are grouped by the subsystem or pathway that their identifiers have in BiGG, VMH, KEGG or MetaCyc, so a group may be only a fragment of its pathway.

Alternate Carbon
- H+ + L-Lactaldehyde + Nicotinamide adenine dinucleotide phosphate - reduced ⇌ 1,3-Propanediol + Nicotinamide adenine dinucleotide phosphate in the cytosol. 1,3-propanediol dehydrogenase, encoded by k141_16_113.

Pantothenate and CoA biosynthesis
- 2-Dehydropantoate ⇌ 3-Methyl-2-oxobutanoate + Formaldehyde in the cytosol. 2-dehydropantoate formaldehyde-lyase (3-methyl-2-oxobutanoate-forming) (EC 2.1.2.11, 4.1.2.12), encoded by k141_65_31.
- Beta-Alanine + ATP + (R)-Pantoate → AMP + H+ + (R)-Pantothenate + Diphosphate in the cytosol. Pantoate---beta-alanine ligase (EC 6.3.2.1), encoded by k141_16_72.

Benzoate degradation
- Coenzyme A + 3-Oxoadipyl-CoA → Acetyl-CoA + Succinyl-CoA in the cytosol. 3-oxoadipyl-CoA thiolase (EC 2.3.1.16, 2.3.1.174), no gene assigned.
- 4-Carboxymuconolactone + H+ → 5-Oxo-4,5-dihydrofuran-2-acetate + CO2 in the cytosol. 4 carboxymuconolactone decarboxylase (EC 4.1.1.44), encoded by k141_32_112.

Urea cycle and metabolism of amino groups
- 4-Aminobutanal + H2O + Nicotinamide adenine dinucleotide phosphate ⇌ 4-Aminobutanoate + 2 H+ + Nicotinamide adenine dinucleotide phosphate - reduced in the cytosol. 4-Aminobutyraldehyde:NAD+ oxidoreductase (EC 1.2.1.3), no gene assigned.

Cofactor and Prosthetic Group Biosynthesis, Thiamine Metabolism
- 4-Hydroxy-benzyl alcohol + Nicotinamide adenine dinucleotide ⇌ 4-Hydroxybenzaldehyde + H+ + Nicotinamide adenine dinucleotide - reduced in the cytosol. 4 hydroxy benzyl alcohol dehydrogenase, no gene assigned.

PHB byosynthesis
- Acetoacetyl-CoA + H+ + Nicotinamide adenine dinucleotide phosphate - reduced ⇌ (R)-3-Hydroxybutyryl-CoA + Nicotinamide adenine dinucleotide phosphate in the cytosol. Acetoacetyl CoA reductase (EC 1.1.1.36), encoded by k141_50_57.

Alternate Carbon, Butanediol Metabolism
- R Acetoin + Coenzyme A + Nicotinamide adenine dinucleotide → Acetaldehyde + Acetyl-CoA + H+ + Nicotinamide adenine dinucleotide - reduced in the cytosol. Acetoin dehydrogenase, encoded by k141_32_171.

Amino acid metabolism: Cysteine and Methionine metabolism
- O Acetyl L homoserine + Hydrogen sulfide → Acetate + L-Homocysteine + H+ in the cytosol. O-aceytlhomoserine thiol lyase, encoded by k141_32_125.

IMP Biosynthesis
- 5-amino-1-(5-phospho-D-ribosyl)imidazole + CO2 ⇌ 5-amino-1-(5-phospho-D-ribosyl)imidazole-4-carboxylate + H+ in the cytosol. Phosphoribosylaminoimidazole carboxylase (EC 4.1.1.21), encoded by k141_5_21 or k141_5_22 or (k141_5_21 and k141_5_22).

Glycerolipid metabolism
- D-Glyceraldehyde + H+ + Nicotinamide adenine dinucleotide phosphate - reduced ⇌ Glycerol + Nicotinamide adenine dinucleotide phosphate in the cytosol. Alcohol dehydrogenase  glycerol  NADP (EC 1.1.1.2, 1.1.1.21, 1.1.1.372, 1.1.1.72), encoded by k141_25_43 or k141_53_23 or k141_5_87.

Ubiquinone Biosynthesis
- 2-Demethylmenaquinone 8 + S-Adenosyl-L-methionine + H+ → S-Adenosyl-L-homocysteine + Menaquinol 8 in the cytosol. S-adenosylmethione:2-demthylmenaquinone methyltransferase (menaquinone 8), encoded by k141_53_215.

Cofactor and Prosthetic Group Biosynthesis, Pantothenate and CoA Biosynthesis
- ATP + H+ + Pantetheine 4'-phosphate → Dephospho-CoA + Diphosphate in the cytosol. ATP:pantetheine-4'-phosphate adenylyltransferase (EC 2.7.7.3), encoded by k141_37_133.

Urea cycle/amino group metabolism
- L-Arginine + H2O → Ornithine + Urea in the cytosol. Arginase (EC 3.5.3.1), encoded by k141_5_181.

Cell Envelope Biosynthesis, Cellulose Metabolism
- Cellobiose + H2O → 2 D-Glucose in the periplasm. Beta glucosidase  periplasmic, encoded by k141_8_175.

ROS Detoxification
- 2 Hydrogen peroxide → 2 H2O + O2 in the cytosol. Catalase (EC 1.11.1.21, 1.11.1.6), encoded by k141_53_226 or k141_65_69.
- 2 H+ + 2 Superoxide anion → Hydrogen peroxide + O2 in the cytosol. Superoxide dismutase (EC 1.15.1.1), encoded by k141_37_271.

Other Amino Acid Metabolism
- Choline + Nicotinamide adenine dinucleotide → Betaine aldehyde + H+ + Nicotinamide adenine dinucleotide - reduced in the cytosol. Choline dehydrogenase (EC 1.1.1.1), encoded by k141_53_23 or k141_5_87.

Other function
- Choline + Flavin adenine dinucleotide oxidized → Betaine aldehyde + Flavin adenine dinucleotide reduced in the cytosol. Choline dehydrogenase  FAD dependent (EC 1.1.99.1), encoded by k141_53_23.

Membrane bioenergetics
- 2 H+ [cytosol] + Menaquinol 7 [cytosol] + 0.5 O2 [cytosol] → H2O [cytosol] + 2 H+ [extracellular space] + Menaquinone 7 [cytosol]. Menaquinol oxidase  71 protons, encoded by k141_5_145 or (k141_5_145 and k141_5_146).

Alternate Carbon and Nitrogen source, D Amino acids Metabolism
- L-Cysteine ⇌ D-Cysteine in the cytosol. Cysteine racemase, encoded by k141_63_40.
- L-Methionine ⇌ D-Methionine in the cytosol. Methionine racemase, encoded by k141_63_40.

Energy Metabolism
- Flavin adenine dinucleotide reduced + Menaquinone 8 → Flavin adenine dinucleotide oxidized + Menaquinol 8 in the cytosol. Menaquinone:FAD oxidoreductase, encoded by k141_49_155 or (k141_49_155 and k141_49_156).
- Hydrogen [cytosol] + 2 H+ [cytosol] + Menaquinone 8 [cytosol] → 2 H+ [extracellular space] + Menaquinol 8 [cytosol]. Hydrogenase (menaquinone8: 2 protons), encoded by k141_15_55.

Cholesterol metabolism
- Farnesyl diphosphate + Isopentenyl diphosphate → Geranylgeranyl diphosphate + Diphosphate in the cytosol. Farnesyltranstransferase (EC 2.5.1.29), encoded by k141_41_16 or k141_53_108 or k141_8_37.

Glucan Metabolism
- Beta-1,3/1,4-glucan (Barley, n=4, Glc beta1->3,4 Glc) + 3 H2O → 4 D-Glucose in the cytosol. Glucan hydrolysis by beta-1,4- and beta-1,3 glucosidase, encoded by k141_63_68 or k141_8_175.
- Beta-1,3/1,4-glucan (Barley, n=6, Glc beta1->3,4 Glc) + 5 H2O → 6 D-Glucose in the cytosol. Glucan hydrolysis by beta-1,4- and beta-1,3 glucosidase, encoded by k141_63_68 or k141_8_175.

Putative Transporters
- 4-Aminobutanoate [cytosol] + L-Glutamate [extracellular space] ⇌ 4-Aminobutanoate [extracellular space] + L-Glutamate [cytosol]. 4-aminobutyrate/glutamate antiport, encoded by k141_37_220.

Glyoxylate Metabolism
- Glyoxylate + H+ + Nicotinamide adenine dinucleotide - reduced → Glycolate + Nicotinamide adenine dinucleotide in the cytosol. Glycolate dehydrogenase (NAD) (EC 1.1.1.26, 1.1.1.29, 1.1.1.79), encoded by k141_49_55.

Photorespiration/Glyoxylate Degredation
- Glyoxylate + H+ + Nicotinamide adenine dinucleotide - reduced + Ammonium → Glycine + H2O + Nicotinamide adenine dinucleotide in the cytosol. Gylcine dehydrogenase (deamidating), encoded by k141_32_228.

Glutathione metabolism
- 2 Reduced glutathione + Hydrogen peroxide → Oxidized glutathione + 2 H2O in the cytosol. Glutathione peridoxase (EC 1.11.1.9), encoded by k141_32_152 or k141_8_41.

Teichoic acid biosynthesis
- All trans Hexaprenyl diphosphate + Isopentenyl diphosphate → All-trans-Heptaprenyl diphosphate + Diphosphate in the cytosol. Trans-hexaprenyltranstransferase (EC 2.5.1.-), encoded by k141_53_108.

Vitamins and Cofactor Biosynthesis
- 4-Amino-5-hydroxymethyl-2-methylpyrimidine + CTP → 4-Amino-2-methyl-5-phosphomethylpyrimidine + CDP + H+ in the cytosol. Hydroxymethylpyrimidine kinase (CTP), no gene assigned.
- D-4'-Phosphopantothenate + CTP + L-Cysteine → N-((R)-4-Phosphopantothenoyl)-L-cysteine + CDP + H+ + Phosphate in the cytosol. Phosphopantothenate-cysteine ligase (EC 6.3.2.5), encoded by k141_8_313.

Sulfite metabolism
- Mercaptopyruvate + Sulfite → Pyruvate + Thiosulfate in the cytosol. 3-Mercaptopyruvate:Cyanide Sulfurtransferase, no gene assigned.

Citrate cycle (TCA cycle)
- Isocitrate + Nicotinamide adenine dinucleotide ⇌ 2-Oxoglutarate + CO2 + Nicotinamide adenine dinucleotide - reduced in the cytosol. Isocitrate dehydrogenase (NAD) (EC 1.1.1.286, 1.1.1.41), encoded by k141_43_28.

Fatty acid elongation
- Acetyl-CoA + 20 H+ + 7 Malonyl CoA + 14 Nicotinamide adenine dinucleotide phosphate - reduced → 7 CO2 + 8 Coenzyme A + 6 H2O + Hexadecanoate (n-C16:0) + 14 Nicotinamide adenine dinucleotide phosphate in the cytosol. B-ketoacyl synthetase (palmitate, n-C16:0) (EC 2.3.1.41, 2.3.1.85), encoded by (k141_14_22 and k141_37_209) or (k141_14_22 and k141_16_2 and k141_50_57) or (k141_14_22 and k141_16_2 and k141_37_209 and k141_50_57 and k141_53_213).

Laminarine Metabolism
- H2O + Laminaribiose → 2 D-Glucose in the cytosol. Laminaribiase, encoded by k141_63_68 or k141_8_175.

Lysine metabolism
- L-Lysine ⇌ D-Lysine in the cytosol. Lysine racemase (EC 5.1.1.5, 5.1.1.9), encoded by k141_63_40.

Mannan Metabolism
- H2O + Mannotriose (beta-1,4) → D-Mannose + Mannobiose (beta-1,4) in the cytosol. Mannase, encoded by k141_21_17.
- H2O + Mannobiose (beta-1,4) → 2 D-Mannose in the cytosol. Mannase, encoded by k141_21_17.

Cofactor and Prosthetic Group Biosynthesis, Terpenoid backbone biosynthesis
- 2-C-methyl-D-erythritol 4-phosphate + CTP + H+ → 4-(cytidine 5'-diphospho)-2-C-methyl-D-erythritol + Diphosphate in the cytosol. 2-C-methyl-D-erythritol 4-phosphate cytidylyltransferase, encoded by k141_16_65.

Alanine, aspartate and glutamate metabolism
- H+ + Malonate semialdehyde ⇌ Acetaldehyde + CO2 in the cytosol. MSADC, no gene assigned.

Cofactor biosynthesis: Folate biosynthesis
- 2 H+ + 5,10-Methylenetetrahydrofolate + Nicotinamide adenine dinucleotide phosphate - reduced → 5-Methyltetrahydrofolate + Nicotinamide adenine dinucleotide phosphate in the cytosol. 5, 10 methylenetetrahydrofolate reductase NADPH (EC 1.5.1.20), encoded by k141_37_46 or k141_37_47.

beta-Alanine metabolism
- L-Carnosine + H2O → Beta-Alanine + L-Histidine in the cytosol. Nalpha-(beta-alanyl)-L-histidine hydrolase IR, encoded by k141_32_20 or k141_32_232 or k141_65_59.

Respiratory chain
- 3 H+ [cytosol] + Menaquinone 6 [cytosol] + Nicotinamide adenine dinucleotide phosphate - reduced [cytosol] → 2 H+ [extracellular space] + Menaquinol 6 [cytosol] + Nicotinamide adenine dinucleotide phosphate [cytosol]. NDH 1, encoded by k141_37_242 and k141_37_244 and k141_37_248 and k141_37_249 and k141_37_250 and k141_37_251.

Other
- H+ + Ammonia ⇌ Ammonium in the cytosol. Ammomnium proton dissociation, spontaneous (no gene).

Biomass and maintenance functions
- ATP + H2O → ADP + H+ + Phosphate in the cytosol. Nucleoside-triphosphatase (ATP) (EC 3.6.1.15, 3.6.1.3, 3.6.1.5, 3.6.1.8, 3.6.3.1, 3.6.3.10, 3.6.3.11, 3.6.3.12, 3.6.3.14, 3.6.3.15, 3.6.3.16, 3.6.3.17, 3.6.3.18, 3.6.3.19, 3.6.3.2, 3.6.3.20, 3.6.3.21, 3.6.3.22, 3.6.3.23, 3.6.3.24, 3.6.3.25, 3.6.3.26, 3.6.3.27, 3.6.3.28, 3.6.3.29, 3.6.3.3, 3.6.3.30, 3.6.3.31, 3.6.3.32, 3.6.3.33, 3.6.3.34, 3.6.3.35, 3.6.3.36, 3.6.3.37, 3.6.3.38, 3.6.3.39, 3.6.3.4, 3.6.3.40, 3.6.3.41, 3.6.3.42, 3.6.3.43, 3.6.3.44, 3.6.3.46, 3.6.3.47, 3.6.3.48, 3.6.3.49, 3.6.3.5, 3.6.3.50, 3.6.3.51, 3.6.3.52, 3.6.3.53, 3.6.3.54, 3.6.3.6, 3.6.3.7, 3.6.3.8, 3.6.3.9, 3.6.4.1, 3.6.4.10, 3.6.4.11, 3.6.4.12, 3.6.4.13, 3.6.4.2, 3.6.4.3, 3.6.4.4, 3.6.4.5, 3.6.4.6, 3.6.4.7, 3.6.4.8, 3.6.4.9), encoded by k141_49_209 or k141_8_64.
- ATP + H2O → ADP + H+ + Phosphate in the cytosol. ATP maintenance requirement (EC 3.6.1.15, 3.6.1.3, 3.6.1.5), no gene assigned.

Nitrite metabolism
- Nitrate + Reduced thioredoxin → H2O + Nitrite + Oxidized thioredoxin in the cytosol. NTRARz, encoded by k141_8_41.

Ubiquinone and other terpenoid-quinone biosynthesis
- All-trans-Heptaprenyl diphosphate + Isopentenyl diphosphate → All-trans-Octaprenyl diphosphate + Diphosphate in the cytosol. R05611, no gene assigned.

Vitamin B6 metabolism
- 2-Oxoglutarate + Pyridoxamine 5'-phosphate → D-Glutamate + Pyridoxal 5'-phosphate in the cytosol. P52O, no gene assigned.

Gluconeogenesis
- H+ + Lipoamide + Pyruvate → S-Acetyldihydrolipoamide + CO2 in the cytosol. Pyruvate dehydrogenase (lipoamide) (EC 1.2.4.1), encoded by k141_32_171.
- S-Acetyldihydrolipoamide + Coenzyme A ⇌ Acetyl-CoA + Dihydrolipoamide in the cytosol. Pyruvate dehydrogenase (dihydrolipoamide) reversible (EC 2.3.1.12, 2.3.1.168), no gene assigned.

Phenylalanine metabolism
- H2O + O2 + Phenethylamine → Hydrogen peroxide + Ammonium + Phenylacetaldehyde in the cytosol. Phenethylamine oxidase (EC 1.4.3.21, 1.4.3.22, 1.4.3.4, 1.4.3.6), no gene assigned.

CoA Biosynthesis
- D-4'-Phosphopantothenate + ATP + L-Cysteine → N-((R)-4-Phosphopantothenoyl)-L-cysteine + AMP + H+ + Diphosphate in the cytosol. 4'-Phosphopantothenate:L-cysteine ligase (EC 6.3.2.5), encoded by k141_8_313.

Translation
- Alpha-D-Ribose 5-phosphate + Uracil → H2O + Pseudouridine 5 phosphate in the cytosol. Pseudouridylate synthase, encoded by k141_56_16.

PEP-dependent transporter
- Phosphoenolpyruvate [cytosol] + D-Sorbitol [extracellular space] → Pyruvate [cytosol] + D-Sorbitol 6-phosphate [cytosol]. D-sorbitol transport via PEP:Pyr PTS, encoded by k141_50_62.

Glycogen and sucrose metabolism
- D-Fructose 6-phosphate + UDPglucose → H+ + Sucrose 6-phosphate + UDP in the cytosol. Sucrose phosphate synthase (EC 2.4.1.14), encoded by k141_8_69.
- H2O + Sucrose 6-phosphate → Phosphate + Sucrose in the cytosol. Sucrose-phosphate phosphatase (EC 3.1.3.24), no gene assigned.

Thiamine metabolism
- ATP + Thiamin → AMP + H+ + Thiamine diphosphate in the cytosol. Thiamine diphosphokinase (EC 2.7.6.2), no gene assigned.

Tryptophan metabolism
- 2-Oxoglutarate + L-Tryptophan ⇌ L-Glutamate + Indolepyruvate in the cytosol. Tryptophan transaminase (EC 2.6.1.27), encoded by k141_49_30 or k141_5_157.

Aminosugar metabolism
- H2O + UDP-N-acetyl-D-glucosamine ⇌ N-Acetyl-D-mannosamine + H+ + UDP in the cytosol. UDP-N-acetyl-D-glucosamine 2-epimerase (Hydrolysis) (EC 3.2.1.183, 5.1.3.14, 5.1.3.7), encoded by k141_53_146 or k141_56_51.
- UDP-N-acetyl-D-glucosamine ⇌ UDP-N-acetyl-D-galactosamine in the cytosol. UDP-N-acetylglucosamine 4-epimerase (EC 5.1.3.2, 5.1.3.7), encoded by k141_25_70 or k141_56_51.

Peptidoglycan Metabolism
- Undecaprenyl-diphospho-N-acetylmuramoyl-L-alanyl-gamma-D-glutamyl-L-lysyl-D-alanyl-D-alanine + UDP-N-acetyl-D-glucosamine → H+ + Undecaprenyl-diphospho-N-acetylmuramoyl-(N-acetylglucosamine)-L-alanyl-gamma-D-glutamyl-L-lysyl-D-alanyl-D-alanine + UDP in the cytosol. UDP-N-acetylglucosamine-N-acetylmuramyl-(pentapeptide)pyrophosphoryl-undecaprenol N-acetylglucosamine transferase (EC 2.4.1.227), encoded by k141_53_89.

Coenzymes and prosthetic groups
- 5-amino-1-(5-phospho-D-ribosyl)imidazole + H2O → 4-Amino-5-hydroxymethyl-2-methylpyrimidine + Glycolaldehyde + 0.5 O2 + Phosphate in the cytosol. 4 amino 5 hydroxymethyl 2 methylpyrimidine synthetase, no gene assigned.